Taurine and hypotaurine metabolism in Bifidobacterium longum (metagenomic species pangenome msp_0166)
Subsystem of Gut microbiome atlas model msp_0166, a genome-scale metabolic model of Bifidobacterium longum (metagenomic species pangenome msp_0166). It holds 3 reactions.
The model file names no subsystems; reactions are grouped by the subsystem or pathway that their identifiers have in BiGG, VMH, KEGG or MetaCyc, so a group may be only a fragment of its pathway.

- Phosphate + Acetyl-CoA + H+ <-> CoA + Acetylphosphate in the cytosol. Acetyl-CoA:orthophosphate acetyltransferase (EC 2.3.1.8), no gene assigned.
- ADP + Acetylphosphate -> ATP + Acetate + H+ in the cytosol. ATP:acetate phosphotransferase (EC 2.7.2.1, 2.7.2.15), no gene assigned.
- 2-Oxoglutarate + Taurine <-> L-Glutamate + Sulfoacetaldehyde in the cytosol. Taurine:2-oxoglutarate aminotransferase (EC 2.6.1.55), no gene assigned.